One subsystem of 487521.10 (emmamglass/ProbioticsAndWomensHealth), a genome-scale metabolic model of Mycobacterium intracellulare ATCC 13950: 15 reactions and 45 genes.
The model file names no subsystems; reactions are grouped by the subsystem or pathway that their identifiers have in BiGG, VMH, KEGG or MetaCyc, so a group may be only a fragment of its pathway.
Gene identifiers with a prefix, such as mamo:A6B35_25035, appear to be sequence matches in KEGG and can belong to other species.

reaction | equation | compartment | EC | gene rule | PMID
S-(Hydroxymethyl)Glutathione Synthase | Formaldehyde + GSH <-> S-(Hydroxymethyl)glutathione | cytosol | 4.4.1.22 | mamo:A6B35_25035 | -
RXN-2962 | S-(Hydroxymethyl)glutathione + NAD <-> S-Formylglutathione + NADH + H+ | cytosol | 1.-.-.-, 1.1.1.284 | fal:FRAAL5274 or bts:Btus_1061 or pact:CA264_20025 or mit:OCO_05980 or msm:MSMEG_6616 or mia:OCU_21070 or gpo:GPOL_c28920 or toy:FO059_07865 | -
Fructose-Bisphosphate Aldolase, Putative | Glycerone-phosphate + Glyceraldehyde3-phosphate <-> D-fructose-1,6-bisphosphate | cytosol | 4.1.2.13 | mit:OCO_46950 or mit:OCO_51100 | -
Phosphofructokinase | ATP + D-fructose-6-phosphate <-> ADP + H+ + D-fructose-1,6-bisphosphate | cytosol | 2.7.1.11 | mit:OCO_36770 | -
Fructose-1,6-Bisphosphatase, Putative / D-Fructose-1,6-Bisphosphate 1-Phosphohydrolase, Putative / Fbpase, Putative | H2O + D-fructose-1,6-bisphosphate <-> Phosphate + D-fructose-6-phosphate | cytosol | 3.1.3.11 | mpa:MAP_2692 | -
Coenzyme B:coenzyme M:methanophenazine oxidoreductase | CoM-S-S-CoB + Dihydromethanophenazine <-> HTP + Methanophenazine + CoM | cytosol | 1.8.98.1 | arac:E0W69_001825 | -
GTP:2-phospho-L-lactate guanylyltransferase | (2S)-2-(phosphonatooxy)propanoate + GTP <-> PPi + lactyl-(2)-diphospho-(5')-guanosine | cytosol | 2.7.7.68 | mia:OCU_36560 | -
(2S)-Lactyl-2-Diphospho-5'-Guanosine:7,8-Didemethyl-8-Hydroxy-5-Deazariboflavin Lactylphosphotransferase | 7,8-didemethyl-8-hydroxy-5-deazariboflavin + lactyl-(2)-diphospho-(5')-guanosine -> 10-[(2S,3S,4R)-5-{[(1S)-1-carboxylatoethyl phosphonato]oxy}-2,3,4-trihydroxypentyl]-8-hydroxy- 2,4-dioxo-2H,3H,4H,10H-pyrimido[4,5-b]quinolin-3-ide + H+ + GMP | cytosol | 2.7.8.28 | mia:OCU_40740 | -
L-glutamate:coenzyme F420-0 ligase (GDP-forming) | L-Glutamate + GTP + 10-[(2S,3S,4R)-5-{[(1S)-1-carboxylatoethyl phosphonato]oxy}-2,3,4-trihydroxypentyl]-8-hydroxy- 2,4-dioxo-2H,3H,4H,10H-pyrimido[4,5-b]quinolin-3-ide -> Coenzyme F420-1 + Phosphate + GDP + H+ | cytosol | 6.3.2.31 | rrd:RradSPS_0882 or ttr:Tter_1856 or tcu:Tcur_4073 or mia:OCU_40750 | -
L-glutamate:coenzyme F420-1 ligase (GDP-forming) | Coenzyme F420-1 + L-Glutamate + GTP -> Phosphate + GDP + H+ + Coenzyme F420 | cytosol | 6.3.2.34 | rrd:RradSPS_0882 or ttr:Tter_1856 or tcu:Tcur_4073 or mia:OCU_40750 | -
5,10-Methylenetetrahydromethanopterin:coenzyme-F420 oxidoreductase | Reduced coenzyme F420 + 5,10-Methylenetetrahydromethanopterin <-> Coenzyme F420 + 5-Methyl-H4MPT + H+ | cytosol | 1.5.98.2, 1.5.99.11 | mfv:Mfer_0274 or haq:DU484_04770 or mchi:AN480_04710 or mit:OCO_13230 or mia:OCU_07100 or mft:XA26_56620 or mia:OCU_39700 or fpl:Ferp_0743 or mia:OCU_24900 or barc:AOA65_0782 or haq:DU484_03660 or aab:A4R43_15265 or sphd:HY78_07885 or ast:Asulf_02156 or psee:FRP1_24510 or npe:Natpe_0251 or mauu:NCTC10437_00266 or fal:FRAAL4875 or tcu:Tcur_2584 or mig:Metig_1293 or mfj:MFLOJ_08070 | -
Hydrogen:Coenzyme F420 Oxidoreductase | H+ + Coenzyme F420 + H2 <-> Reduced coenzyme F420 | cytosol | 1.12.98.1 | mwo:MWSIV6_1688 | -
4-hydroxyphenylpyruvate:5-amino-6-(D-ribitylamino)uracil 4-hydroxybenzyltransferase | H2O + 2 S-Adenosyl-L-methionine + p-hydroxyphenylpyruvate + 4--1-D-Ribitylamino-5-aminouracil -> NH3 + 2 L-Methionine + 3 H+ + Oxalate + 2 5'-Deoxyadenosine + 7,8-didemethyl-8-hydroxy-5-deazariboflavin | cytosol | 2.5.1.77 | mit:OCO_12230 | -
Formate dehydrogenase (NADP+) | NADP + Formate -> NADPH + CO2 | cytosol | 1.17.1.10, 1.2.1.43 | dgi:Desgi_3847 | -
5,10-methylenetetrahydromethanopterin:glycine hydroxymethyltransferase | H4MPT + L-Serine <-> H2O + Glycine + 5,10-Methylenetetrahydromethanopterin | cytosol | 2.1.2.-, 2.1.2.1 | mit:OCO_11210 | -

Genes: fal:FRAAL5274, bts:Btus_1061, pact:CA264_20025, mit:OCO_05980, msm:MSMEG_6616, mia:OCU_21070, gpo:GPOL_c28920, toy:FO059_07865, mamo:A6B35_25035, mfv:Mfer_0274, haq:DU484_04770, mchi:AN480_04710, mit:OCO_13230, mia:OCU_07100, mft:XA26_56620, mia:OCU_39700, fpl:Ferp_0743, mia:OCU_24900, barc:AOA65_0782, haq:DU484_03660, aab:A4R43_15265, sphd:HY78_07885, ast:Asulf_02156, psee:FRP1_24510, npe:Natpe_0251, mauu:NCTC10437_00266, fal:FRAAL4875, tcu:Tcur_2584, mig:Metig_1293, mfj:MFLOJ_08070, mit:OCO_46950, mit:OCO_51100, arac:E0W69_001825, mia:OCU_40740, rrd:RradSPS_0882, ttr:Tter_1856, tcu:Tcur_4073, mia:OCU_40750, mwo:MWSIV6_1688, mit:OCO_36770, mia:OCU_36560, mit:OCO_12230, mpa:MAP_2692, dgi:Desgi_3847, mit:OCO_11210

Subsystem: Methane metabolism